Path2Models BMID000000140603: Pentose phosphate pathway
Organism: Synechococcus sp. (strain WH7803)
24 reactions and 18 genes.
The model assigns no subsystems; reactions are grouped by the KEGG pathway of their KEGG reaction, so a group may be only a fragment of its pathway. Arrows are two-way because the pipeline did not curate directions.

reaction | equation | compartment | EC | gene rule | PMID
D-fructose-1,6-bisphosphate D-glyceraldehyde-3-phosphate-lyase (glycerone-phosphate-forming) | D-fructofuranose 1,6-bisphosphate(4-) ⇌ D-glyceraldehyde 3-phosphate + glycerone phosphate | intracellular | 4.1.2.13 | SynWH7803_1145 or SynWH7803_2152 | -
2-dehydro-3-deoxy-D-gluconate-6-phosphate D-glyceraldehyde-3-phosphate-lyase | pyruvate + D-glyceraldehyde 3-phosphate ⇌ 2-dehydro-3-deoxy-6-phosphonato-D-gluconate(3-) | intracellular | 4.1.2.-, 4.1.2.14 | SynWH7803_0356 | -
2-deoxy-D-ribose-5-phosphate acetaldehyde-lyase (D-glyceraldehyde-3-phosphate-forming) | D-glyceraldehyde 3-phosphate + acetaldehyde ⇌ 2-deoxy-D-ribofuranose 5-phosphate(2-) | intracellular | 4.1.2.4 | SynWH7803_0577 | -
R02750 | H(+) + 2-deoxy-D-ribofuranose 5-phosphate(2-) + ADP ⇌ ATP + Deoxyribose | intracellular | 2.7.1.15 | SynWH7803_0794 | -
Sedoheptulose-7-phosphate:D-glyceraldehyde-3-phosphate glycolaldehyde transferase | sedoheptulose 7-phosphate(2-) + D-glyceraldehyde 3-phosphate ⇌ D-xylulose 5-phosphate(2-) + D-ribose 5-phosphate | intracellular | 2.2.1.1 | SynWH7803_0195 | -
ATP:D-ribose-5-phosphate diphosphotransferase | H(+) + AMP + 5-phosphoribosyl diphosphate ⇌ ATP + D-ribose 5-phosphate | intracellular | 2.7.6.1 | SynWH7803_1553 | -
ATP:D-ribose 5-phosphotransferase | H(+) + ADP + D-ribose 5-phosphate ⇌ ATP + beta-D-ribose | intracellular | 2.7.1.15 | SynWH7803_0794 | -
D-ribose-5-phosphate aldose-ketose-isomerase | D-ribulose 5-phosphate(2-) ⇌ D-ribose 5-phosphate | intracellular | 5.3.1.20, 5.3.1.6 | SynWH7803_2066 | -
D-Ribose 1,5-phosphomutase | alpha-D-ribose 1-phosphate(2-) ⇌ D-ribose 5-phosphate | intracellular | 5.4.2.2, 5.4.2.7 | SynWH7803_2164 | -
D-Ribulose-5-phosphate 3-epimerase | D-xylulose 5-phosphate(2-) ⇌ D-ribulose 5-phosphate(2-) | intracellular | 5.1.3.1 | SynWH7803_1301 | -
6-phospho-D-gluconate:NADP+ 2-oxidoreductase (decarboxylating) | CO(2) + D-ribulose 5-phosphate(2-) + NADPH ⇌ 6-phosphonatooxy-D-gluconate + NADP(+) | intracellular | 1.1.1.-, 1.1.1.44 | SynWH7803_1297 | -
6-Phospho-D-glucono-1,5-lactone lactonohydrolase | H2O + 6-O-phosphono-D-glucono-1,5-lactone ⇌ H(+) + 6-phosphonatooxy-D-gluconate | intracellular | 3.1.1.31 | SynWH7803_1296 | -
D-glucose-6-phosphate:NADP+ 1-oxidoreductase | H(+) + 6-O-phosphono-D-glucono-1,5-lactone + NADPH ⇌ NADP(+) + beta-D-glucose 6-phosphate(2-) | intracellular | 1.1.1.49 | SynWH7803_1561 | -
alpha-D-Glucose 6-phosphate ketol-isomerase | alpha-D-glucose 6-phosphate(2-) ⇌ beta-D-glucose 6-phosphate(2-) | intracellular | 5.1.3.15, 5.3.1.9 | SynWH7803_1259 | -
beta-D-Glucose:NADP+ 1-oxoreductase | H(+) + D-glucono-1,5-lactone + NADPH ⇌ beta-D-glucose + NADP(+) | intracellular | 1.1.1.119, 1.1.1.47 | SynWH7803_0725 | -
beta-D-Glucose:NAD+ 1-oxoreductase | H(+) + NADH(2-) + D-glucono-1,5-lactone ⇌ beta-D-glucose + NAD(+) | intracellular | 1.1.1.118, 1.1.1.47 | SynWH7803_0725 | -
beta-D-Glucose:oxygen 1-oxidoreductase | beta-D-glucose + dioxygen ⇌ hydrogen peroxide + D-glucono-1,5-lactone | intracellular | 1.1.3.4, 1.1.3.5 | SynWH7803_0725 | -
D-Glucono-1,5-lactone lactonohydrolase | H2O + D-glucono-1,5-lactone ⇌ H(+) + D-gluconate | intracellular | 3.1.1.17 | SynWH7803_0722 | -
D-Fructose 6-phosphate:D-glyceraldehyde-3-phosphate glycolaldehyde transferase | D-xylulose 5-phosphate(2-) + D-erythrose 4-phosphate(2-) ⇌ D-glyceraldehyde 3-phosphate + beta-D-fructofuranose 6-phosphate(2-) | intracellular | 2.2.1.1 | SynWH7803_0195 | -
sedoheptulose-7-phosphate:D-glyceraldehyde-3-phosphate glyceronetransferase | D-erythrose 4-phosphate(2-) + beta-D-fructofuranose 6-phosphate(2-) ⇌ sedoheptulose 7-phosphate(2-) + D-glyceraldehyde 3-phosphate | intracellular | 2.2.1.2 | SynWH7803_0634 | -
D-Fructose-1,6-bisphosphate 1-phosphohydrolase | H2O + D-fructofuranose 1,6-bisphosphate(4-) ⇌ beta-D-fructofuranose 6-phosphate(2-) + phosphate | intracellular | 3.1.3.11 | SynWH7803_1300 | -
alpha-D-Glucose 6-phosphate ketol-isomerase | beta-D-fructofuranose 6-phosphate(2-) ⇌ alpha-D-glucose 6-phosphate(2-) | intracellular | 5.3.1.9 | SynWH7803_1259 | -
ATP:D-fructose-6-phosphate 1-phosphotransferase | H(+) + D-fructofuranose 1,6-bisphosphate(4-) + ADP ⇌ ATP + beta-D-fructofuranose 6-phosphate(2-) | intracellular | 2.7.1.11 | SynWH7803_1300 | -
ADP:D-fructose-6-phosphate 1-phosphotransferase | H(+) + AMP + D-fructofuranose 1,6-bisphosphate(4-) ⇌ ADP + beta-D-fructofuranose 6-phosphate(2-) | intracellular | 2.7.1.146 | SynWH7803_1300 | -

Genes: SynWH7803_1145, SynWH7803_2152, SynWH7803_1300, SynWH7803_1259, SynWH7803_0356, SynWH7803_0794, SynWH7803_0577, SynWH7803_1553, SynWH7803_0195, SynWH7803_2066, SynWH7803_1301, SynWH7803_1297, SynWH7803_1296, SynWH7803_1561, SynWH7803_0722, SynWH7803_0725, SynWH7803_0634, SynWH7803_2164